One subsystem of Path2Models BMID000000140702, a genome-scale metabolic model of Lactobacillus crispatus (strain ST1): 25 reactions and 47 genes.
The model assigns no subsystems; reactions are grouped by the KEGG pathway of their KEGG reaction, so a group may be only a fragment of its pathway. Arrows are two-way because the pipeline did not curate directions.

reaction | equation | compartment | EC | gene rule | PMID
10-Formyltetrahydrofolate:L-methionyl-tRNA N-formyltransferase | (6S)-5,6,7,8-tetrahydrofolate + N-formylmethionyl-tRNA(fMet) ⇌ 10-formyltetrahydrofolate(2-) + Met-tRNA(Met) | intracellular | 2.1.2.9 | LCRIS_01331 | -
L-Methionine:tRNAMet ligase (AMP-forming) | H(+) + diphosphate(3-) + AMP + Met-tRNA(Met) ⇌ ATP + L-methionine zwitterion + tRNA(Met) | intracellular | 6.1.1.10 | LCRIS_00216 or MetaCyc_GIX1_226_MONOMER | -
L-Cysteine:tRNA(Cys) ligase (AMP-forming) | H(+) + ATP + L-cysteine zwitterion + tRNA(Cys) ⇌ diphosphate(3-) + AMP + L-cysteinyl-tRNA(Cys) | intracellular | 6.1.1.16 | LCRIS_00349 or MetaCyc_GIX1_363_MONOMER | -
L-Isoleucine:tRNA(Ile) ligase (AMP-forming) | H(+) + diphosphate(3-) + AMP + L-isoleucyl-tRNA(Ile) ⇌ L-isoleucine zwitterion + ATP + tRNA(Ile) | intracellular | 6.1.1.5 | LCRIS_00835 or MetaCyc_GIX1_898_MONOMER | -
L-Asparagine:tRNA(Asn) ligase (AMP-forming) | H(+) + diphosphate(3-) + AMP + Asn-tRNA(Asn) ⇌ L-asparagine zwitterion + ATP + tRNA(Asn) | intracellular | 6.1.1.22 | LCRIS_01169 or MetaCyc_GIX1_1233_MONOMER | -
L-Histidine:tRNA(His) ligase (AMP-forming) | H(+) + diphosphate(3-) + AMP + L-histidyl-tRNA(His) ⇌ L-histidine zwitterion + ATP + tRNA(His) | intracellular | 6.1.1.21 | LCRIS_00986 or MetaCyc_GIX1_1050_MONOMER | -
L-Phenylalanine:tRNA(Ala) ligase (AMP-forming) | H(+) + diphosphate(3-) + AMP + L-phenylalanyl-tRNA(Phe) ⇌ ATP + tRNA(Phe) + L-phenylalanine | intracellular | 6.1.1.20 | LCRIS_01485 or LCRIS_01486 or MetaCyc_GIX1_1550_MONOMER or MetaCyc_GIX1_1551_MONOMER or MetaCyc_GIX1_1606_MONOMER | -
L-Arginine:tRNA(Arg) ligase (AMP-forming) | 2 H(+) + diphosphate(3-) + AMP + Arg-tRNA(Arg) ⇌ ATP + L-argininium(1+) + tRNA(Arg) | intracellular | 6.1.1.19 | LCRIS_01623 or MetaCyc_GIX1_1688_MONOMER | -
glycine:tRNA(Gly) ligase (AMP-forming) | H(+) + diphosphate(3-) + AMP + glycyl-tRNA(Gly) ⇌ glycine + ATP + tRNA(Gly) | intracellular | 6.1.1.14 | LCRIS_01198 or LCRIS_01199 or MetaCyc_GIX1_1262_MONOMER or MetaCyc_GIX1_1263_MONOMER | -
L-Aspartate:tRNA(Asp) ligase (AMP-forming) | ATP + L-aspartate(1-) + tRNA(Asp) ⇌ diphosphate(3-) + AMP + L-aspartyl-tRNA(Asn) | intracellular | 6.1.1.12, 6.1.1.23 | LCRIS_00987 or MetaCyc_GIX1_1051_MONOMER | -
Asp-tRNA(Asn):L-glutamine amido-ligase (ADP-forming) | H2O + ATP + L-glutamine zwitterion + L-aspartyl-tRNA(Asn) ⇌ 2 H(+) + ADP + L-glutamate + Asn-tRNA(Asn) + phosphate | intracellular | 6.3.5.6 | LCRIS_00530 or LCRIS_00531 or LCRIS_00532 | -
Glu-tRNA(Gln):L-glutamine amido-ligase(ADP-forming) | H2O + ATP + L-glutamine zwitterion + L-glutamyl-tRNA(Glu) ⇌ 2 H(+) + ADP + L-glutamate + Gln-tRNA(Gln) + phosphate | intracellular | 6.3.5.7 | LCRIS_00530 or LCRIS_00531 or LCRIS_00532 | -
L-Glutamine:tRNA(Gln) ligase (AMP-forming) | H(+) + diphosphate(3-) + AMP + Gln-tRNA(Gln) ⇌ ATP + L-glutamine zwitterion + tRNA(Gln) | intracellular | 6.1.1.18 | - | -
L-Glutamate:tRNA(Gln) ligase (AMP-forming) | H(+) + ATP + tRNA(Gln) + L-glutamate ⇌ diphosphate(3-) + AMP + L-glutamyl-tRNA(Glu) | intracellular | 6.1.1.24 | LCRIS_00348 | -
L-glutamate:tRNA(Glu) ligase (AMP-forming) | ATP + L-glutamate + tRNA(Glu) ⇌ diphosphate(3-) + AMP + L-glutamyl-tRNA(Glu) | intracellular | 6.1.1.17, 6.1.1.24 | LCRIS_00348 or MetaCyc_GIX1_362_MONOMER | -
L-Serine:tRNA(Ser) ligase (AMP-forming) | H(+) + diphosphate(3-) + AMP + L-seryl-tRNA(Ser) ⇌ ATP + L-serine + tRNA(Ser) | intracellular | 6.1.1.11 | LCRIS_01655 or MetaCyc_GIX1_1727_MONOMER | -
L-serine:tRNASec ligase (AMP-forming) | H(+) + ATP + L-serine + tRNA(Sec) ⇌ diphosphate(3-) + AMP + L-seryl-tRNA(Sec) | intracellular | 6.1.1.11 | LCRIS_01655 or MetaCyc_GIX1_1727_MONOMER | -
L-Valine:tRNAVal ligase (AMP-forming) | H(+) + diphosphate(3-) + AMP + L-valyl-tRNA(Val) ⇌ L-valine zwitterion + ATP + tRNA(Val) | intracellular | 6.1.1.9 | LCRIS_00813 or MetaCyc_GIX1_876_MONOMER | -
L-Alanine:tRNA(Ala) ligase (AMP-forming) | H(+) + diphosphate(3-) + AMP + Ala-tRNA(Ala) ⇌ ATP + L-alanine zwitterion + tRNA(Ala) | intracellular | 6.1.1.7 | LCRIS_00414 or MetaCyc_GIX1_428_MONOMER | -
L-Lysine:tRNALys ligase (AMP-forming) | H(+) + ATP + L-lysinium(1+) + MNXM95609 ⇌ diphosphate(3-) + AMP + L-lysyl-tRNA(Lys) | intracellular | 6.1.1.6 | LCRIS_00285 or MetaCyc_GIX1_295_MONOMER | -
L-Leucine:tRNA(Leu) ligase (AMP-forming) | H(+) + diphosphate(3-) + AMP + Leu-tRNA(Leu) ⇌ L-leucine zwitterion + ATP + tRNA(Leu) | intracellular | 6.1.1.4 | LCRIS_01629 or MetaCyc_GIX1_1695_MONOMER | -
L-Threonine:tRNA(Thr) ligase (AMP-forming) | H(+) + diphosphate(3-) + AMP + L-threonyl-tRNA(Thr) ⇌ L-threonine zwitterion + ATP + tRNA(Thr) | intracellular | 6.1.1.3 | LCRIS_01525 or MetaCyc_GIX1_1590_MONOMER | -
L-Tryptophan -tRNA(Trp) ligase (AMP-forming) | H(+) + diphosphate(3-) + AMP + L-tryptophyl-tRNA(Trp) ⇌ ATP + tRNA(Trp) + L-tryptophan zwitterion | intracellular | 6.1.1.2 | LCRIS_00212 or MetaCyc_GIX1_222_MONOMER | -
L-Tyrosine:tRNA(Tyr) ligase (AMP-forming) | H(+) + diphosphate(3-) + AMP + L-tyrosyl-tRNA(Tyr) ⇌ ATP + L-tyrosine zwitterion + tRNA(Tyr) | intracellular | 6.1.1.1 | LCRIS_00196 or MetaCyc_GIX1_204_MONOMER | -
L-proline:tRNA(Pro) ligase (AMP-forming) | H(+) + diphosphate(3-) + AMP + L-prolyl-tRNA(Pro) ⇌ L-proline + ATP + tRNA(Pro) | intracellular | 6.1.1.15 | LCRIS_01278 or MetaCyc_GIX1_1342_MONOMER | -

Subsystem: Aminoacyl-tRNA biosynthesis